One subsystem of tarmodcandida (hongzhonglu/AlphaGEM), a genome-scale metabolic model of Saccharomyces cerevisiae S288C: 16 reactions and 15 genes.

1. 1-pyrroline-5-carboxylate dehydrogenase, EC 1.2.1.88
   1-pyrroline-5-carboxylate + 2 H2O + NAD -> H+ + L-glutamate + NADH  (mitochondrion)
   Genes: Q5AK46
   Evidence: PMID 387737
   Note: rxnDirection curated (PR #227)

2. L-alanine transaminase, EC 2.6.1.2
   2-oxoglutarate + L-alanine <-> L-glutamate + pyruvate  (mitochondrion)
   Genes: A0A1D8PJP4

3. aspartate transaminase, EC 2.6.1.1
   2-oxoglutarate + L-aspartate <-> L-glutamate + oxaloacetate  (compartment p)
   Genes: A0A1D8PHC9
   Evidence: PMID 9288922

4. Monoamide of a dicarboxylic acid amidohydrolase, EC 3.5.1.3
   H2O + 2-Oxoglutaramate <-> 2-oxoglutarate + ammonium  (cytosol)
   Genes: Q59WF0
   Note: added after new annotation (PR #142)

5. 4-aminobutyrate transaminase, EC 2.6.1.19
   2-oxoglutarate + gamma-aminobutyrate -> L-glutamate + succinic semialdehyde  (cytosol)
   Genes: A0A1D8PH55
   Evidence: PMID 10590462

6. aspartate transaminase, EC 2.6.1.1
   2-oxoglutarate + L-aspartate <-> L-glutamate + oxaloacetate  (cytosol)
   Genes: A0A1D8PHC9
   Evidence: PMID 1859361

7. glutamate decarboxylase, EC 4.1.1.15
   H+ + L-glutamate -> CO2 + gamma-aminobutyrate  (cytosol)
   Genes: A0A1D8PF79
   Evidence: PMID 11031268

8. glutamate dehydrogenase (NAD), EC 1.4.1.2
   H2O + L-glutamate + NAD -> 2-oxoglutarate + ammonium + H+ + NADH  (cytosol)
   Genes: A0A1D8PI00
   Evidence: PMID 14554197

9. glutamate dehydrogenase (NADP), EC 1.4.1.4
   2-oxoglutarate + ammonium + H+ + NADPH -> H2O + L-glutamate + NADP(+)  (cytosol)
   Genes: A0A1D8PMH8

10. glutamine synthetase, EC 6.3.1.2
   ammonium + ATP + L-glutamate -> ADP + H+ + L-glutamine + phosphate  (cytosol)
   Genes: A0A1D8PSY1
   Evidence: PMID 9611819

11. asparagine synthase (glutamine-hydrolysing), EC 6.3.5.4
   ATP + H2O + L-aspartate + L-glutamine -> AMP + diphosphate + H+ + L-asparagine + L-glutamate  (cytosol)
   Genes: A0A1D8PIB2
   Evidence: PMID 9881155

12. L-asparaginase, EC 3.5.1.1
   H2O + L-asparagine -> ammonium + L-aspartate  (cytosol)
   Genes: A0A1D8PU58
   Evidence: PMID 8026756

13. glutamate synthase (NADH2), EC 1.4.1.14
   2-oxoglutarate + H+ + L-glutamine + NADH -> 2 L-glutamate + NAD  (cytosol)
   Genes: A0A1D8PDU9
   Evidence: PMID 9657994

14. glutaminase
   H2O + L-glutamine -> ammonium + L-glutamate  (cytosol)
   Genes: A0A1D8PCS7
   Evidence: PMID 3309138

15. glutamine-fructose-6-phosphate transaminase, EC 2.6.1.16
   D-fructose 6-phosphate + L-glutamine -> alpha-D-glucosamine 6-phosphate + L-glutamate  (cytosol)
   Genes: P53704
   Evidence: PMID 2656689
   Note: alternative MetaNetX ID MNXR124393 (PR #220)

16. succinate-semialdehyde dehydrogenase (NADP), EC 1.2.1.16
   H2O + NADP(+) + succinic semialdehyde -> 2 H+ + NADPH + succinate  (cytosol)
   Genes: A0A1D8PM94
   Evidence: PMID 11031268

Genes: Q5AK46, A0A1D8PH55, A0A1D8PIB2, A0A1D8PHC9, A0A1D8PF79, A0A1D8PI00, A0A1D8PMH8, A0A1D8PDU9, A0A1D8PCS7, A0A1D8PSY1, P53704, A0A1D8PJP4, A0A1D8PU58, A0A1D8PM94, Q59WF0

Subsystem: Alanine, aspartate and glutamate metabolism